beta-Alanine metabolism in an organism or community that the file does not name
Subsystem of Skeletal Muscle ['T3(81459)'] (ACabbia/tissueModels-distance), a genome-scale metabolic model of an organism or community that the file does not name. It holds 9 reactions and 18 genes.
The model file names no subsystems; reactions are grouped by the subsystem or pathway that their identifiers have in BiGG, VMH, KEGG or MetaCyc, so a group may be only a fragment of its pathway.

1. 3-Aminopropanoate:2-oxoglutarate aminotransferase (m) (APAT2rm), EC 2.6.1.19, 2.6.1.55
   2-oxoglutarate(2-) + beta-alanine <-> L-glutamate(1-) + 3-oxopropanoate  (mitochondrion)
   Genes: HGNC:23

2. Propenoyl-CoA hydrolase (m) (PRPNCOAHYDm), EC 4.2.1.116, 4.2.1.17
   H2O + acryloyl-CoA(4-) -> 3-hydroxypropanoyl-CoA(4-)  (mitochondrion)
   Genes: HGNC:3151 or HGNC:3247 or (HGNC:4801 and HGNC:4803) or HGNC:890

3. 3-hydroxyisobutyryl-CoA hydrolase beta-Alanine metabolism / Propanoate metabolism EC:3.1.2.4 (r0596)
   3-hydroxypropanoyl-CoA(4-) + H2O -> 3-hydroxypropionate + coenzyme A(4-) + H+  (mitochondrion)
   Genes: HGNC:4908

4. Spermidine:(acceptor) oxidoreductase (SPMDOX)
   H2O + dioxygen + spermidine(3+) -> trimethylenediaminium + 4-ammoniobutanal + hydrogen peroxide  (cytoplasm)

5. 1,3-Diaminopropane:oxygen oxidoreductase (deaminating) (13DAMPPOX)
   trimethylenediaminium + H2O + dioxygen -> 3-aminopropanal + hydrogen peroxide + ammonium  (cytoplasm)
   Genes: HGNC:549 or HGNC:550 or HGNC:80

6. beta-Aminopropion aldehyde:NAD+ oxidoreductase (BAMPPALDOX)
   3-aminopropanal + H2O + NAD(1-) -> beta-alanine + 2 H+ + NADH(2-)  (cytoplasm)
   Genes: HGNC:15472 or HGNC:402 or HGNC:403 or HGNC:412 or HGNC:877

7. L-Histidine:beta-alanine ligase (AMP-forming) Alanine and aspartate metabolism / Histidine metabolism / beta-Alanine metabolism EC:6.3.2.11 (r0283)
   beta-alanine + ATP(4-) + L-histidine -> AMP(2-) + carnosine + H+ + diphosphate(3-)  (cytoplasm)
   Genes: HGNC:29268

8. Nalpha-(beta-alanyl)-L-histidine hydrolase IR (NBAHH_ir)
   carnosine + H2O -> beta-alanine + L-histidine  (cytoplasm)
   Genes: HGNC:20675 or HGNC:24437

9. alpha-Aminobutyryl histidine hydrolase Urea cycle and metabolism of amino groups EC:3.4.13.3 (r0466), EC 3.4.13.18, 3.4.13.20
   Homocarnosine + H2O -> gamma-aminobutyric acid + L-histidine  (cytoplasm)

Genes: HGNC:549, HGNC:550, HGNC:80, HGNC:23, HGNC:15472, HGNC:402, HGNC:403, HGNC:412, HGNC:877, HGNC:20675, HGNC:24437, HGNC:3151, HGNC:3247, HGNC:4801, HGNC:4803, HGNC:890, HGNC:29268, HGNC:4908